AGORA2 Campylobacter coli 2685: Fructose and mannose metabolism
Organism: Campylobacter coli 2685
10 reactions and 10 genes.

1. D-Fructose 1-Phosphate D-Glyceraldehyde-3-Phosphate-Lyase (FBA2), EC 4.1.2.13
   D-Fructose 1-phosphate ⇌ Dihydroxyacetone phosphate + D-Glyceraldehyde  (cytosol)
   Genes: CCO112_RS08215

2. L-fuculose 1-phosphate aldolase (FCLPA), EC 4.1.2.17
   L-Fuculose 1-phosphate ⇌ Dihydroxyacetone phosphate + (S)-lactaldehyde  (cytosol)

3. Triokinase (TRIOK), EC 2.7.1.28
   ATP + D-Glyceraldehyde → ADP + Glyceraldehyde 3-phosphate + H+  (cytosol)
   Genes: CCO112_RS04570

4. L-fucose isomerase (FCI), EC 5.3.1.25
   L-fucose ⇌ L-fuculose  (cytosol)

5. L-fuculokinase (FCLK), EC 2.7.1.51
   ATP + L-fuculose → ADP + L-Fuculose 1-phosphate + H+  (cytosol)

6. GDP-D-Mannose Dehydratase (GMAND), EC 4.2.1.47
   GDP-alpha-D-mannose(2-) → GDP-4-dehydro-6-deoxy-alpha-D-mannose(2-) + H2O  (cytosol)
   Genes: CCO112_RS02660 or WP_002794293.1

7. GDP-L-Fucose Synthase (GFUCS), EC 1.1.1.271
   GDP-4-dehydro-6-deoxy-alpha-D-mannose(2-) + H+ + NADPH → GDP-L-fucose(2-) + NADP+  (cytosol)
   Genes: CCO112_RS02655

8. Phosphomannomutase (PMANM), EC 5.4.2.8
   D-Mannose 1-phosphate ⇌ D-Mannose 6-phosphate  (cytosol)
   Genes: CCO112_RS02740

9. salicylaldehyde:NAD+ oxidoreductase (SCALDOR)
   H2O + NAD+ + Salicylaldehyde ⇌ 2 H+ + NADH + Salicylic acid, o-Hydroxybenzoic acid  (cytosol)
   Genes: CCO112_RS01910 or WP_002783302.1

10. xylose isomerase (XYLI2), EC 5.3.1.5
   D-glucose ⇌ D-Fructose  (cytosol)
   Genes: CCO112_RS04090 or WP_002791443.1

Genes: CCO112_RS08215, CCO112_RS02655, CCO112_RS02660, WP_002794293.1, CCO112_RS02740, CCO112_RS01910, WP_002783302.1, CCO112_RS04570, CCO112_RS04090, WP_002791443.1